salmonella_fbc (opencobra/cobrapy): Folate Metabolism
Organism: Salmonella enterica subsp. enterica serovar Typhimurium str. LT2
6 reactions and 7 genes.

- H2O + 10-Formyltetrahydrofolate → Formate + H + 5-6-7-8-Tetrahydrofolate in the cytoplasm. formyltetrahydrofolate deformylase (EC 3.5.1.10), encoded by purU.
- Nicotinamide-adenine-dinucleotide + 5-6-7-8-Tetrahydrofolate + Glycine → Nicotinamide-adenine-dinucleotide--reduced + Ammonium + 5-10-Methylenetetrahydrofolate + CO2 in the cytoplasm. Glycine Cleavage System (EC 1.4.4.2, 1.8.1.4, 2.1.2.10), encoded by gcvH and gcvP and gcvT and lpdA.
- 5-10-Methylenetetrahydrofolate + Nicotinamide-adenine-dinucleotide-phosphate ⇌ Nicotinamide-adenine-dinucleotide-phosphate--reduced + 5-10-Methenyltetrahydrofolate in the cytoplasm. methylenetetrahydrofolate dehydrogenase NADP (EC 1.5.1.5), encoded by folD.
- 5-10-Methenyltetrahydrofolate + H2O ⇌ 10-Formyltetrahydrofolate + H in the cytoplasm. methenyltetrahydrofolate cyclohydrolase (EC 1.5.1.15, 3.5.4.9), encoded by folD.
- Nicotinamide-adenine-dinucleotide--reduced + 2 H + 5-10-Methylenetetrahydrofolate → Nicotinamide-adenine-dinucleotide + 5-Methyltetrahydrofolate in the cytoplasm. 5 10 methylenetetrahydrofolate reductase NADH (EC 1.5.1.20), encoded by metF.
- Nicotinamide-adenine-dinucleotide + H2O + Glycolaldehyde → 2 H + Nicotinamide-adenine-dinucleotide--reduced + Glycolate in the cytoplasm. Glycolaldehyde dehydrogenase (EC 1.2.1.21), no gene assigned.

Genes: purU, gcvH, gcvP, gcvT, lpdA, folD, metF